One subsystem of KBase model GCF_000017265.1, a genome-scale metabolic model of Phenylobacterium zucineum HLK1: 12 reactions and 6 genes.
The model file names no subsystems; reactions are grouped by the subsystem or pathway that their identifiers have in BiGG, VMH, KEGG or MetaCyc, so a group may be only a fragment of its pathway.

1. dimethyallyl diphosphate:NADP+ oxidoreductase, EC 1.17.1.2
   NADPH + H+ + 1-Hydroxy-2-methyl-2-butenyl 4-diphosphate => H2O + NADP + DMAPP  (cytosol)
   Genes: PHZ_RS16040

2. Dimethylallyl-diphosphate:isopentenyl-diphosphate, EC 2.5.1.1
   Isopentenyldiphosphate + DMAPP => PPi + H+ + Geranyldiphosphate  (cytosol)
   Genes: PHZ_RS04975

3. Geranyl-diphosphate:isopentenyl-diphosphate geranyltrans-transferase, EC 2.5.1.10
   Isopentenyldiphosphate + Geranyldiphosphate => PPi + H+ + Farnesyldiphosphate  (cytosol)
   Genes: PHZ_RS04975

4. Undecaprenyl diphosphate synthase, EC 2.5.1.31
   8 Isopentenyldiphosphate + Farnesyldiphosphate <=> 8 PPi + 8 H+ + Bactoprenyl diphosphate  (cytosol)
   Genes: PHZ_RS09775

5. (2E,6E)-farnesyl-diphosphate:isopentenyl-diphosphate farnesyltranstransferase (adding 3 isopentenyl units), EC 2.5.1.83
   3 Isopentenyldiphosphate + Farnesyldiphosphate => 3 PPi + 3 H+ + all-trans-Hexaprenyl diphosphate  (cytosol)

6. 1-Deoxy-D-xylulose-5-phosphate isomeroreductase, EC 1.1.1.267
   NADP + 2-C-methyl-D-erythritol4-phosphate <=> NADPH + H+ + 1-deoxy-D-xylulose5-phosphate  (cytosol)
   Genes: PHZ_RS09765

7. 1-hydroxy-2-methyl-2-(E)-butenyl 4-diphosphate reductase (dmpp), EC 1.17.1.2
   NADH + H+ + 1-Hydroxy-2-methyl-2-butenyl 4-diphosphate => H2O + NAD + DMAPP  (cytosol)
   Genes: PHZ_RS16040

8. isopentenyl-diphosphate:NAD+ oxidoreductase, EC 1.17.1.2
   NADH + H+ + 1-Hydroxy-2-methyl-2-butenyl 4-diphosphate => H2O + NAD + Isopentenyldiphosphate  (cytosol)
   Genes: PHZ_RS16040

9. CTP: 2-C-Methyl-D-erythritol 4-phosphate cytidylyltransferase, EC 2.7.7.60
   CTP + 2-C-methyl-D-erythritol4-phosphate <=> PPi + 4--cytidine5-diphospho-2-C-methyl-D-erythritol  (cytosol)
   Genes: PHZ_RS09555

10. ATP:4-(Cytidine 5'-diphospho)-2-C-methyl-D-erythritol 2-phosphotransferase, EC 2.7.1.148
   ATP + 4--cytidine5-diphospho-2-C-methyl-D-erythritol <=> ADP + H+ + 2-phospho-4--cytidine5-diphospho-2-C-methyl-D-erythritol  (cytosol)
   Genes: PHZ_RS07480

11. 2-Phospho-4-(cytidine 5'-diphospho)-2-C-methyl-D-erythritol CMP-lyase (cyclizing), EC 4.6.1.12
   2-phospho-4--cytidine5-diphospho-2-C-methyl-D-erythritol <=> CMP + 2-C-methyl-D-erythritol2-4-cyclodiphosphate  (cytosol)
   Genes: PHZ_RS09555

12. isopentenyl-diphosphate:NAD(P)+ oxidoreductase, EC 1.17.1.2
   NADPH + H+ + 1-Hydroxy-2-methyl-2-butenyl 4-diphosphate => H2O + NADP + Isopentenyldiphosphate  (cytosol)
   Genes: PHZ_RS16040

Subsystem: Terpenoid backbone biosynthesis